Path2Models BMID000000141358: Reactions with no subsystem (part 3 of 3)
Organism: Corynebacterium diphtheriae (strain HC03)
456 reactions and 288 genes.

reaction | equation | compartment | EC | gene rule | PMID
MNXR36914_i | DNA + 2,6-diamino-5-formamido-4-hydroxypyrimidine <-> a DNA containing ring-opened 7-methylguanine + H2O | intracellular | 3.2.2.23 | MetaCyc_GH8A_1493_MONOMER | -
MNXR36856_i | ATP + DNA <-> ADP + a double stranded DNA with 5'-terminal phosphate + phosphate | intracellular | 3.1.21.3 | MetaCyc_GH8A_2254_MONOMER | -
MNXR61646_i | H2O + DNA <-> a double stranded DNA with 5'-terminal phosphate | intracellular | 3.1.21.4, 3.1.21.5 | MetaCyc_GH8A_1959_MONOMER | -
MNXR24306_i | a polycistronic tRNA precursor <-> a polycistronic tRNA precursor + a tRNA precursor with a 5' extension and a long 3' trailer | intracellular | 3.1.26.12 | MetaCyc_GH8A_1639_MONOMER | -
MNXR63945_i | H(+) + diphosphate(3-) + GTP <-> H(+) + guanosine 3'-diphosphate 5'-triphosphate + H2O | intracellular | 3.1.7.2 | MetaCyc_GH8A_1309_MONOMER | -
MNXR4373_i: diphosphate phosphohydrolase | H(+) + 2 phosphate <-> diphosphate(3-) + H2O | intracellular | 3.6.1.1 | MetaCyc_GH8A_1936_MONOMER | -
MNXR63196_i | 2 H(+) + diphosphate(3-) + AMP + a [tRNAIle2]-2-lysidine34 <-> a [tRNAIle2]-cytidine34 + ATP + L-lysinium(1+) | intracellular | 6.3.4.19 | MetaCyc_GH8A_1934_MONOMER | -
MNXR55232_i | 2-Amino-4-hydroxy-6-hydroxymethyl-7,8-dihydropteridine diphosphate + 4-(β-D-ribofuranosyl)aminobenzene-5'-phosphate <-> 2 H(+) + diphosphate(3-) + 7,8-H2pterin-6-yl-methyl-4-(β-D-ribofuranosyl)aminobenzene 5'-phosphate | intracellular | - | MetaCyc_GH8A_913_MONOMER or MetaCyc_GH8A_1929_MONOMER | -
MNXR60567_i: geranylgeranyl-diphosphate:geranylgeranyl-diphosphate geranylgeranyltransferase | 2 Geranylgeranyl diphosphate <-> 2 diphosphate(3-) + all-trans-phytoene | intracellular | 2.5.1.-, 2.5.1.99 | MetaCyc_GH8A_1802_MONOMER | -
MNXR20434_i | ATP + a glutamine synthase <-> diphosphate(3-) + adenylyl-glutamine synthase | intracellular | 2.7.7.42 | MetaCyc_GH8A_1605_MONOMER | -
MNXR20058_i | diphosphate(3-) + AMP + [methylmalonyl-CoA:pyruvate carboxytransferase] <-> a apo-[methylmalonyl-CoA:pyruvate carboxytransferase] + ATP + biotin | intracellular | 6.3.4.9 | MetaCyc_GH8A_603_MONOMER | -
MNXR20176_i | a biotinylated [BCCP monomer] + diphosphate(3-) + AMP <-> a [biotin-carboxyl-carrier protein monomer] + ATP + biotin | intracellular | 6.3.4.15 | MetaCyc_GH8A_603_MONOMER | -
MNXR20056_i: Biotin:apo-[propionyl-CoA:carbon-dioxide ligase (ADP-forming)] | diphosphate(3-) + AMP + [propionyl-CoA:carbon-dioxide ligase (ADP-forming)] <-> apo-[propionyl-CoA:carbon-dioxide ligase (ADP-forming)] + ATP + biotin | intracellular | 6.3.4.10 | MetaCyc_GH8A_603_MONOMER | -
MNXR63931_i | a 1,2-diacylglycerol-3-phosphate + holo-[acyl-carrier protein] <-> 1-acyl-sn-glycerol 3-phosphate + a 2,3,4-saturated fatty acyl-[acp] | intracellular | 2.3.1.51 | MetaCyc_GH8A_1567_MONOMER | -
MNXR20330_i | H(+) + NADH(2-) + a trans-2-enoyl-[acyl-carrier protein] <-> a 2,3,4-saturated fatty acyl-[acp] + NAD(+) | intracellular | 1.3.1.9 | - | -
MNXR20331_i | H(+) + a trans-2-enoyl-[acyl-carrier protein] + NADPH <-> NADP(+) + a 2,3,4-saturated fatty acyl-[acp] | intracellular | 1.3.1.10 | - | -
MNXR36837_i | CO(2) + a 3-oxoacyl-[acp] + holo-[acyl-carrier protein] <-> a 2,3,4-saturated fatty acyl-[acp] + a malonyl-[acp] | intracellular | 2.3.1.41 | MetaCyc_GH8A_1725_MONOMER | -
MNXR37881_i | CO(2) + a 3-oxo-octanoyl-[acp] + holo-[acyl-carrier protein] <-> a malonyl-[acp] + a hexanoyl-[acp] | intracellular | 2.3.1.41 | - | -
MNXR37931_i | a cis-Δ3-decenoyl-[acp] + a malonyl-[acp] <-> a 3-oxo-cis-Δ5-dodecenoyl-[acp] + CO(2) + holo-[acyl-carrier protein] | intracellular | - | MetaCyc_GH8A_1725_MONOMER | -
MNXR24130_i | H(+) + a 3-oxo-cis-Δ5-dodecenoyl-[acp] + NADPH <-> a 3R-hydroxy cis Δ5-dodecenoyl-[acp] + NADP(+) | intracellular | 1.1.1.100 | - | -
MNXR24131_i | a trans-Δ3-cis-Δ5-dodecenoyl-[acp] + H2O <-> a 3R-hydroxy cis Δ5-dodecenoyl-[acp] | intracellular | 4.2.1.59 | - | -
MNXR35716_i: NADPH2:quinone oxidoreductase | a quinone + NADPH <-> NADP(+) + semiquinone | intracellular | 1.6.5.5 | MetaCyc_GH8A_155_MONOMER | -
MNXR37828_i | 3 H(+) + NADP(+) + divinyl protochlorophyllide a <-> NADPH + 131-oxo-magnesium-protoporphyrin IX 13-monomethyl ester | intracellular | 1.14.13.- | - | -
MNXR37827_i | 3 H(+) + NADP(+) + 131-oxo-magnesium-protoporphyrin IX 13-monomethyl ester <-> NADPH + 131-hydroxy-magnesium-protoporphyrin IX 13-monomethyl ester | intracellular | 1.14.13.- | - | -
MNXR52397_i | H2O + NADPH + magnesium-protoporphyrin IX 13-monomethyl ester <-> 3 H(+) + NADP(+) + 131-hydroxy-magnesium-protoporphyrin IX 13-monomethyl ester | intracellular | 1.14.13.- | - | -
MNXR22677_i | H(+) + N-acetyl-L-2-aminoadipate 6-phosphate + NADPH <-> N-acetyl-L-2-aminoadipate semialdehyde + NADP(+) + phosphate | intracellular | - | MetaCyc_GH8A_1101_MONOMER | -
MNXR19616_i | H(+) + NADPH + a 3-oxoacyl-[acp] <-> NADP(+) + a (3R)-3-hydroxyacyl-[acyl-carrier protein] | intracellular | 1.1.1.100 | - | -
MNXR19611_i | H2O + a trans-2-enoyl-[acyl-carrier protein] <-> a (3R)-3-hydroxyacyl-[acyl-carrier protein] | intracellular | 4.2.1.59 | - | -
MNXR24132_i | H(+) + a trans-Δ3-cis-Δ5-dodecenoyl-[acp] + NADPH <-> a cis-Δ5-dodecenoyl-[acp] + NADP(+) | intracellular | 1.3.1.10 | - | -
MNXR37831_i | 3 H2O + isobutyryl-CoA + 2 a malonyl-[acp] <-> CoA + 4 dioxygen + 8-methylnonenoate + 2 holo-[acyl-carrier protein] | intracellular | - | MetaCyc_GH8A_1777_MONOMER | -
MNXR47463_i | CO(2) + an acetoacetyl-[acp] + holo-[acyl-carrier protein] <-> acetyl-[acyl-carrier protein] + a malonyl-[acp] | intracellular | 2.3.1.41 | MetaCyc_GH8A_1725_MONOMER | -
MNXR24531_i | CoA + CO(2) + a 3-oxo-behenoyl-[acp] <-> icosanoyl-CoA(4-) + a malonyl-[acp] | intracellular | 2.3.1.41 | MetaCyc_GH8A_1725_MONOMER | -
MNXR22215_i | 2 Fe(2+) + 2 dioxygen <-> 2 Fe(3+) + 2 superoxide | intracellular | - | - | -
MNXR62621_i | H(+) + Fe(2+) + hydrogen peroxide <-> Fe(3+) + H2O + hydroxyl | intracellular | - | - | -
MNXR62372_i | H(+) + 8-oxo-dGTP <-> dGTP(3-) + hydroxyl | intracellular | - | - | -
MNXR62371_i | H(+) + 8-oxo-GTP <-> GTP + hydroxyl | intracellular | - | - | -
MNXR4893_i: superoxide:superoxide oxidoreductase | 2 H(+) + 2 superoxide <-> hydrogen peroxide + dioxygen | intracellular | 1.15.1.1 | MetaCyc_GH8A_2200_MONOMER or MetaCyc_GH8A_2274_MONOMER | -
MNXR61463_i | H(+) + 3-methyl-2-oxobutanoate + an [apo BCAA dehydrogenase E2 protein] N6-lipoyl-L-lysine <-> an [apo BCAA dehydrogenase E2 protein] N6-S-[2-methylpropanoyl]dihydrolipoyl-L-lysine + CO(2) | intracellular | 1.2.4.4 | - | -
MNXR19382_i | isobutyryl-CoA + an [apo BCAA dehydrogenase E2 protein] N6-dihydrolipoyl-L-lysine <-> an [apo BCAA dehydrogenase E2 protein] N6-S-[2-methylpropanoyl]dihydrolipoyl-L-lysine + CoA | intracellular | 2.3.1.168 | - | -
MNXR19607_i | 2 H(+) + a [2-oxoglutarate dehydrogenase E2 protein] N6-lipoyl-L-lysine + 2-oxoglutarate <-> a [2-oxoglutarate dehydrogenase E2 protein] N6-S-succinyldihydrolipoyl-L-lysine + CO(2) | intracellular | 1.2.4.2 | MetaCyc_GH8A_682_MONOMER | -
MNXR63852_i | H(+) + a [2-oxoglutarate dehydrogenase E2 protein] N6-dihydrolipoyl-L-lysine + succinyl-CoA <-> CoA + a [2-oxoglutarate dehydrogenase E2 protein] N6-S-succinyldihydrolipoyl-L-lysine | intracellular | 2.3.1.61 | - | -
MNXR20389_i | glycine + a [glycine-cleavage complex H protein] N6-lipoyl-L-lysine <-> a [glycine-cleavage complex H protein] N6-aminomethyldihydrolipoyl-L-lysine + CO(2) | intracellular | 1.4.4.2 | - | -
MNXR61480_i | CO(2) + 2 reduced ferredoxin + succinyl-CoA <-> CoA + 2 oxidized ferredoxin + 2-oxoglutarate | intracellular | 1.2.7.3 | - | -
MNXR56779_i: hydrogen:ferredoxin oxidoreductase | 2 H(+) + reduced ferredoxin <-> oxidized ferredoxin + H2 | intracellular | 1.12.7.2, 1.12.99.- | MetaCyc_GH8A_613_MONOMER | -
MNXR57497_i: hydrogen:NAD+, ferredoxin oxidoreductase | 5 H(+) + NADH(2-) + 2 reduced ferredoxin <-> 2 oxidized ferredoxin + NAD(+) + 2 H2 | intracellular | 1.12.1.4 | MetaCyc_GH8A_613_MONOMER | -
MNXR22918_i | H(+) + NADH(2-) + an [apo BCAA dehydrogenase E2 protein] N6-lipoyl-L-lysine <-> an [apo BCAA dehydrogenase E2 protein] N6-dihydrolipoyl-L-lysine + NAD(+) | intracellular | 1.8.1.4 | MetaCyc_GH8A_311_MONOMER | -
MNXR22917_i | H(+) + NADH(2-) + a [2-oxoglutarate dehydrogenase E2 protein] N6-lipoyl-L-lysine <-> a [2-oxoglutarate dehydrogenase E2 protein] N6-dihydrolipoyl-L-lysine + NAD(+) | intracellular | 1.8.1.4 | MetaCyc_GH8A_311_MONOMER | -
MNXR61473_i | H(+) + NADH(2-) + a [lipoyl-carrier protein] N6-lipoyl-L-lysine <-> a [lipoyl-carrier protein] N6-dihydrolipoyl-L-lysine + NAD(+) | intracellular | 1.8.1.4 | MetaCyc_GH8A_311_MONOMER | -
MNXR20352_i | H(+) + 2 a reduced [2Fe-2S] ferredoxin + NAD(+) <-> NADH(2-) + 2 an oxidized [2Fe-2S] ferredoxin | intracellular | 1.18.1.3 | MetaCyc_GH8A_2010_MONOMER | -
MNXR22092_i | H(+) + a reduced 2[4Fe-4s] ferredoxin + NAD(+) <-> NADH(2-) + an oxidized 2[4Fe-4s] ferredoxin | intracellular | 1.18.1.3 | MetaCyc_GH8A_2010_MONOMER | -
MNXR56370_i: 2-Acetolactate pyruvate-lyase (carboxylating) | pyruvate + 2-Hydroxyethyl-ThPP <-> H(+) + 2-acetyllactate + Thiamine diphosphate | intracellular | 2.2.1.6 | CDHC03_1003 or CDHC03_1004 | -
MNXR62024_i | H(+) + isobutyryl-CoA + FAD <-> H(+) + FADH2 + methylacrylyl-CoA | intracellular | 1.3.8.- | MetaCyc_GH8A_1727_MONOMER | -
MNXR62029_i | H2O + methylacrylyl-CoA <-> 3-hydroxy-2-methylpropanoyl-CoA(4-) | intracellular | 4.2.1.17 | MetaCyc_GH8A_734_MONOMER or MetaCyc_GH8A_819_MONOMER | -
MNXR5724_i: 3-Hydroxy-2-methylpropanoyl-CoA hydrolase | H(+) + CoA + 3-hydroxy-2-isobutyrate <-> 3-hydroxy-2-methylpropanoyl-CoA(4-) + H2O | intracellular | 3.1.2.4 | MetaCyc_GH8A_819_MONOMER | -
MNXR62049_i | nitrite + ferricytochrome <-> nitrate + ferrocytochrome | intracellular | 1.9.6.1 | MetaCyc_GH8A_442_MONOMER or MetaCyc_GH8A_443_MONOMER or MetaCyc_GH8A_444_MONOMER or MetaCyc_GH8A_445_MONOMER | -
MNXR61854_i | pyruvate + N-acetyl-alpha-D-mannosamine <-> N-acetylneuraminate | intracellular | 4.1.3.3 | MetaCyc_GH8A_1422_MONOMER | -
MNXR21402_i | N-acetylmuramoyl-L-alanyl-D-isoglutaminyl-N-(β-D-asparatyl)-L-lysyl-D-alanine-diphosphoundecaprenyl-N-acetylglucosamine + NH4(+) <-> N-acetylmuramoyl-L-alanyl-D-isoglutaminyl-N-(β-D-asparaginyl)-L-lysyl-D-alanine-diphosphoundecaprenyl-N-acetylglucosamine + H2O | intracellular | - | - | -
MNXR62355_i | H(+) + a peptidoglycan dimer (tetrapeptide) + Undecaprenyl diphosphate <-> 2 N-acetylmuramoyl-L-alanyl-D-isoglutaminyl-N-(β-D-asparaginyl)-L-lysyl-D-alanine-diphosphoundecaprenyl-N-acetylglucosamine | intracellular | 2.4.1.129 | - | -
MNXR21404_i | H(+) + N-acetylmuramoyl-L-alanyl-D-glutamyl-L-lysyl-D-alanine-diphosphoundecaprenyl-N-acetylglucosamine + NH4(+) <-> H(+) + N-acetylmuramoyl-L-alanyl-D-isoglutaminyl-L-lysyl-D-alanyl-diphosphoundecaprenyl-N-acetylglucosamine + H2O | intracellular | - | - | -
MNXR21403_i | H(+) + N-acetylmuramoyl-L-alanyl-D-isoglutaminyl-N-(β-D-asparatyl)-L-lysyl-D-alanine-diphosphoundecaprenyl-N-acetylglucosamine + ADP + phosphate <-> N-acetylmuramoyl-L-alanyl-D-isoglutaminyl-L-lysyl-D-alanyl-diphosphoundecaprenyl-N-acetylglucosamine + ATP + D-aspartate(1-) | intracellular | 6.3.1.12 | - | -
MNXR55516_i | Ubiquinone-8 + sn-glycerol 3-phosphate(2-) <-> ubiquinol-8 + glycerone phosphate | intracellular | 1.1.5.3, 1.1.99.5 | MetaCyc_GH8A_2178_MONOMER | -
MNXR49865_i | glycerone phosphate + an electron-transfer-related quinol <-> an electron-transfer-related quinone + sn-glycerol 3-phosphate(2-) | intracellular | 1.1.5.3 | MetaCyc_GH8A_2178_MONOMER | -
MNXR63856_i | sn-glycerol 1-phosphate(2-) + a diacylglycerol prolipoprotein <-> a prolipoprotein + sn-glycerol 3-phosphate(2-) | intracellular | - | MetaCyc_GH8A_1504_MONOMER | -
MNXR21031_i | (5-hydroxyindol-3-yl)acetaldehyde + L-cysteine zwitterion <-> 5-hydroxyindole thiazolidine carboxylate + H2O | intracellular | - | - | -
MNXR23192_i | H(+) + HSO(3)(-) <-> HSO(3)(-) | intracellular | - | - | -
MNXR2552_i: glycinamide ribonucleotide transformylase | H(+) + N(2)-formyl-N(1)-(5-phospho-D-ribosyl)glycinamide(2-) + ADP + phosphate <-> ATP + formate + N(1)-(5-phospho-D-ribosyl)glycinamide(1-) | intracellular | 2.1.2.- | MetaCyc_GH8A_774_MONOMER or MetaCyc_GH8A_1994_MONOMER | -
MNXR2834_i: GTP 7,8-8,9-dihydrolase | H2O + GTP <-> H(+) + formate + 7,8-dihydroneopterin 3'-triphosphate(4-) | intracellular | 3.5.4.16 | MetaCyc_GH8A_1931_MONOMER | -
MNXR7342_i: Formyl-L-methionyl peptide amidohydrolase | H2O + formyl-L-methionyl peptide <-> H(+) + formate + methionyl peptide | intracellular | 3.5.1.88 | MetaCyc_GH8A_1261_MONOMER or MetaCyc_GH8A_1980_MONOMER | -
MNXR64187_i | ADP + phosphate + succinyl-CoA <-> CoA + succinate(2-) + ATP | intracellular | 6.2.1.5 | - | -
MNXR64155_i | acetoacetate + succinyl-CoA <-> succinate(2-) + acetoacetyl-CoA | intracellular | 2.8.3.5 | - | -
MNXR61980_i | CoA + O-succinyl-L-homoserinate(1-) <-> L-homoserine zwitterion + succinyl-CoA | intracellular | 2.3.1.46 | - | -
MNXR62033_i | (R)-methylmalonyl-CoA <-> succinyl-CoA | intracellular | 5.4.99.2 | MetaCyc_GH8A_1212_MONOMER or MetaCyc_GH8A_1213_MONOMER | -
MNXR62026_i | (6S)-5,6,7,8-tetrahydrofolate + N-formylmethionyl-tRNA(fMet) <-> 10-formyltetrahydrofolate(2-) + L-methionyl-tRNA(fMet) | intracellular | 2.1.2.9 | MetaCyc_GH8A_1260_MONOMER | -
MNXR20332_i | a cis-3-enoyl-CoA <-> a trans-2-enoyl-CoA | intracellular | 5.3.3.8 | - | -
MNXR30608_i: citrate hydroxymutase | isocitrate(3-) <-> citrate | intracellular | 4.2.1.3 | CDHC03_1187 | -
MNXR6217_i: 3-isopropylmalate dehydratase | (2S)-2-isopropylmalate(2-) <-> (2R,3S)-3-isopropylmalate(2-) | intracellular | 4.2.1.33 | CDHC03_1032 or CDHC03_1033 or MetaCyc_GH8A_1061_MONOMER or MetaCyc_GH8A_1062_MONOMER | -
MNXR63184_i | 2-acylglycerol <-> a monoacylglycerol | intracellular | - | - | -
MNXR24096_i | H(+) + 3-isopropenyl-6-oxoheptanoate <-> 7-hydroxy-4-isopropenyl-7-methyloxepan-2-one | intracellular | 1.14.13.105 | - | -
MNXR20792_i | (S)-4,5-dihydroxypentane-2,3-dione <-> (2S,4S)-2-methyl-2,4-dihydroxydihydrofuran-3-one | intracellular | - | - | -
MNXR20794_i | H2O + (2S,4S)-2-methyl-2,4-dihydroxydihydrofuran-3-one <-> (2S,4S)-2-methyl-2,3,3,4-tetrahydroxytetrahydrofuran | intracellular | - | - | -
MNXR62124_i | (S)-4,5-dihydroxypentane-2,3-dione <-> (2R,4S)-2-methyl-2,4-dihydroxydihydrofuran-3-one | intracellular | - | - | -
MNXR62125_i | H2O + (2R,4S)-2-methyl-2,4-dihydroxydihydrofuran-3-one <-> (2R,4S)-2-methyltetrahydrofuran-2,3,3,4-tetrol | intracellular | - | - | -
MNXR24324_i | AMP + RNase II substrate with no poly-A tail <-> RNase II poly-A substrate mRNA | intracellular | 3.1.13.1 | MetaCyc_GH8A_1639_MONOMER | -
MNXR63873_i | single-stranded DNA <-> a short RNA Segment | intracellular | 2.7.7.- | MetaCyc_GH8A_1637_MONOMER | -
MNXR22478_i | starch + H2O <-> a large-branched glucan | intracellular | 3.2.1.1 | MetaCyc_GH8A_23_MONOMER or MetaCyc_GH8A_996_MONOMER | -
MNXR11325_i | H(+) + GMP(3-) + adenosylcobalamin 5'-phosphate <-> adenosylcobinamide-GDP + alpha-ribazole 5'-phosphate(2-) | intracellular | 2.7.8.26 | MetaCyc_GH8A_1584_MONOMER | -
MNXR21669_i | H2O + 5-chloro-4-hydroxy-2-oxopentanoate <-> 5-chloro-5-deoxy-D-ribonate | intracellular | 4.2.1.- | MetaCyc_GH8A_1027_MONOMER | -
MNXR21666_i | H(+) + 5-chloro-5-deoxy-D-ribonate <-> 5-chloro-5-deoxy-D-ribono-γ-lactone + H2O | intracellular | - | - | -
MNXR62032_i | (S)-methylmalonyl-CoA <-> (R)-methylmalonyl-CoA | intracellular | 5.1.99.1 | MetaCyc_GH8A_986_MONOMER | -
MNXR20373_i | H(+) + alpha-D-galactose 1-phosphate(2-) + ADP <-> ATP + alpha-D-galactose | intracellular | 2.7.1.6 | MetaCyc_GH8A_944_MONOMER | -
MNXR8754_i | beta-D-galactose <-> alpha-D-galactose | intracellular | 5.1.3.3, 5.1.3.- | MetaCyc_GH8A_940_MONOMER | -
MNXR36657_i | H(+) + 2-O-(alpha-D-glucopyranosyl)-3-O-phospho-D-glycerate + ribonucleoside diphosphate <-> 3-phospho-D-glycerate + an NDP-α-D-glucose | intracellular | 2.4.1.266 | MetaCyc_GH8A_914_MONOMER | -
MNXR58968_i | H(+) + 2-O-(alpha-D-glucopyranosyl)-3-O-phospho-D-glycerate + UDP <-> 3-phospho-D-glycerate + UDP-D-glucose(2-) | intracellular | 2.4.1.-, 2.4.1.266 | MetaCyc_GH8A_914_MONOMER | -
MNXR63367_i | a glucosylated glycogenin + UDP <-> a glucosylated glycogenin + UDP-D-glucose(2-) | intracellular | 2.4.1.11 | MetaCyc_GH8A_920_MONOMER | -
MNXR37344_i | H2O + myo-inositol monophosphate <-> myo-inositol + phosphate | intracellular | 3.1.3.25 | MetaCyc_GH8A_762_MONOMER or MetaCyc_GH8A_1364_MONOMER or MetaCyc_GH8A_1509_MONOMER | -
MNXR63326_i | H2O + 1D-myo-inositol (2) monophosphate <-> myo-inositol + phosphate | intracellular | - | - | -
MNXR62102_i | ATP + cob(I)yrinate a,c-diamide <-> adenosylcob(III)yrinate a,c-diamide + triphosphate(4-) | intracellular | 2.5.1.17 | MetaCyc_GH8A_1447_MONOMER | -
MNXR32942_i | aldehydo-D-xylose <-> D-xylulose | intracellular | 5.3.1.5 | - | -
MNXR5372_i | H(+) + D-xylulose 5-phosphate(2-) + ADP <-> ATP + D-xylulose | intracellular | 2.7.1.17 | MetaCyc_GH8A_1686_MONOMER | -
MNXR61873_i | H2O + N-substituted aminoacyl-tRNA <-> an N-substituted amino acid + polynucleotide | intracellular | 3.1.1.29 | MetaCyc_GH8A_826_MONOMER or MetaCyc_GH8A_828_MONOMER | -
MNXR24139_i | an AP(apurinic or apyrimidinic) site created by glycosylic bond cleavage <-> a damaged DNA (purine or pyrimidine) | intracellular | 3.2.2.23 | MetaCyc_GH8A_1493_MONOMER | -
MNXR63919_i | 3-trans,5-cis-tetradecadienoyl-CoA <-> 2-trans,5-cis-tetradecadienoyl-CoA | intracellular | - | - | -
MNXR24269_i | H2O + 2-trans,5-cis-tetradecadienoyl-CoA <-> 3-hydroxy-5-cis-tetradecenoyl-CoA | intracellular | - | MetaCyc_GH8A_734_MONOMER or MetaCyc_GH8A_819_MONOMER | -
MNXR48354_i | a tRNA pseudouridine38-40 <-> a tRNA uridine38-40 | intracellular | 5.4.99.12 | MetaCyc_GH8A_493_MONOMER or MetaCyc_GH8A_1429_MONOMER | -
MNXR19906_i | cleaved repressor LexA <-> repressor LexA | intracellular | 3.4.21.88 | MetaCyc_GH8A_1386_MONOMER | -
MNXR63918_i | H2O + 3-trans,5-cis-tetradecadienoyl-CoA <-> H(+) + CoA + 3-trans,5-cis-tetradecadienoate | intracellular | 3.1.2.- | MetaCyc_GH8A_1320_MONOMER | -
MNXR19655_i | DNA combined with exogenous DNA to form a recombinational junction <-> resolution of recombinational junction formation of two intact strands | intracellular | 3.1.22.4 | MetaCyc_GH8A_1317_MONOMER | -
MNXR24194_i | a DNA segment <-> a DNA segment in reverse orientation | intracellular | 5.99.1.- | MetaCyc_GH8A_1408_MONOMER | -
MNXR63871_i | ADP + single-stranded DNA + phosphate <-> a supercoiled duplex DNA + ATP | intracellular | - | MetaCyc_GH8A_662_MONOMER or MetaCyc_GH8A_716_MONOMER or MetaCyc_GH8A_771_MONOMER or MetaCyc_GH8A_945_MONOMER or MetaCyc_GH8A_1070_MONOMER or MetaCyc_GH8A_1090_MONOMER or MetaCyc_GH8A_1176_MONOMER or MetaCyc_GH8A_1378_MONOMER or MetaCyc_GH8A_1791_MONOMER or MetaCyc_GH8A_2229_MONOMER | -
MNXR20037_i | a cis-Δ3-decenoyl-[acp] <-> a trans-Δ2-decenoyl-[acp] | intracellular | 5.3.3.14 | - | -
FABAUNSATDEHYDR-RXN | an (R)-3-hydroxydecanoyl-[acp] <-> a trans-Δ2-decenoyl-[acp] + H2O | intracellular | - | - | -
MNXR49336_i | peptidylproline (ω = 180) <-> peptidylproline (ω = 0) | intracellular | 5.2.1.8 | MetaCyc_GH8A_28_MONOMER or MetaCyc_GH8A_731_MONOMER or MetaCyc_GH8A_1300_MONOMER | -
MNXR61732_i | H2O + a glycopeptide-D-mannosyl-N4-(N-acetyl-D-glucosaminyl)2-asparagine <-> a glycopeptide-D-mannosyl-N4-N-acetyl-D-glucosamine + N-acetyl-D-glucosamine-asparagine | intracellular | 3.2.1.96 | MetaCyc_GH8A_2131_MONOMER | -
MNXR20028_i | a 3'-terminal unsaturated sugar + a 5'-phosphopolynucleotide <-> a DNA containing abasic site | intracellular | 4.2.99.18 | MetaCyc_GH8A_250_MONOMER | -
MNXR37237_i | purine ribonucleoside + phosphate <-> alpha-D-ribose 1-phosphate(2-) + purine nucleobase | intracellular | 2.4.2.1 | MetaCyc_GH8A_216_MONOMER | -
MNXR9339_i | H2O + adenosylcobalamin 5'-phosphate <-> adenosylcobalamin + phosphate | intracellular | 3.1.3.73 | MetaCyc_GH8A_1613_MONOMER | -
MNXR61838_i | ATP + double-stranded DNA <-> a negatively supercoiled DNA + ADP + phosphate | intracellular | 5.99.1.3 | MetaCyc_GH8A_5_MONOMER or MetaCyc_GH8A_9_MONOMER | -
MNXR20040_i | a negatively supercoiled DNA <-> a relaxed DNA | intracellular | 5.99.1.2 | MetaCyc_GH8A_273_MONOMER | -
MNXR21182_i | 4 H2O + 2 a peptidoglycan dimer (mycobacteria) <-> H(+) + a peptidoglycan with D,D cross-links (mycobacteria) + 4 D-alanine zwitterion + ω, mono-trans,octa-cis-decaprenyl diphosphate | intracellular | - | MetaCyc_GH8A_244_MONOMER | -
MNXR21372_i | H(+) + ω, mono-trans,octa-cis-decaprenyl diphosphate + a peptidoglycan dimer (mycobacteria) <-> 2 N-acetylglucosamine--N-acetylmuramyl-(pentapeptide) pyrophosphoryl-decaprenol | intracellular | 2.4.1.- | MetaCyc_GH8A_244_MONOMER | -
MNXR62270_i | H(+) + N-acetylglucosamine--N-acetylmuramyl-(pentapeptide) pyrophosphoryl-decaprenol + UDP <-> N-acetylmuramoyl-pentapeptide-diphospho-decaprenol + UDP-N-acetyl-alpha-D-glucosamine(2-) | intracellular | 2.4.1.227 | MetaCyc_GH8A_1547_MONOMER | -
MNXR62269_i | UDP-N-acetylmuramoyl-L-alanyl-D-glutamyl-6-carboxy-L-lysyl-D-alanyl-D-alanine + trans,octacis-decaprenyl phosphate <-> N-acetylmuramoyl-pentapeptide-diphospho-decaprenol + UMP(2-) | intracellular | 2.7.8.- | MetaCyc_GH8A_1550_MONOMER | -
MNXR36198_i | UDP-N-acetylmuramoyl-L-alanyl-gamma-D-glutamyl-L-lysyl-D-alanyl-D-alanine(3-) + ditrans,octacis-undecaprenyl phosphate <-> undecaprenyldiphosphonato-N-acetylmuramoyl-L-alanyl-D-gamma-glutamyl-L-lysyl-D-alanyl-D-alanine + UMP(2-) | intracellular | 2.7.8.13 | MetaCyc_GH8A_1550_MONOMER | -
MNXR37391_i | ditrans,octacis-undecaprenyl phosphate + UDP-N-acetylmuramoyl-L-alanyl-γ-D-glutamyl-L-lysyl-D-alanine <-> N-acetylmuramoyl-L-alanyl-γ-D-glutamyl-L-lysyl- D-alanyl-diphosphoundecaprenol + UMP(2-) | intracellular | 2.7.8.13 | - | -
MNXR62354_i | H(+) + N-acetylmuramoyl-L-alanyl-D-glutamyl-L-lysyl-D-alanine-diphosphoundecaprenyl-N-acetylglucosamine + UDP <-> N-acetylmuramoyl-L-alanyl-γ-D-glutamyl-L-lysyl- D-alanyl-diphosphoundecaprenol + UDP-N-acetyl-alpha-D-glucosamine(2-) | intracellular | 2.4.1.227 | - | -
MNXR21181_i | 4 H2O + 2 a peptidoglycan dimer (mycobacteria) <-> H(+) + a peptidoglycan with L,D cross-links (mycobacteria) + 4 D-alanine zwitterion + ω, mono-trans,octa-cis-decaprenyl diphosphate | intracellular | - | MetaCyc_GH8A_1768_MONOMER | -
MNXR60968_i: UDP-N-acetylmuramoyl-L-alanyl-D-glutamyl-6-carboxy-L-lysyl-D-alanyl-D-alanine carboxypeptidase | D-alanine zwitterion + UDP-N-acetylmuramoyl-L-alanyl-D-glutamyl-meso-2,6-diaminoheptanedioate-D-alanine(4-) <-> UDP-N-acetylmuramoyl-L-alanyl-D-glutamyl-6-carboxy-L-lysyl-D-alanyl-D-alanine + H2O | intracellular | 3.4.17.8 | MetaCyc_GH8A_580_MONOMER | -
MNXR35070_i | D-alanine zwitterion + UDP-N-acetylmuramoyl-L-alanyl-γ-D-glutamyl-L-lysyl-D-alanine <-> UDP-N-acetylmuramoyl-L-alanyl-gamma-D-glutamyl-L-lysyl-D-alanyl-D-alanine(3-) + H2O | intracellular | 3.4.17.14 | MetaCyc_GH8A_580_MONOMER | -
MNXR26369_i | H(+) + UDP-N-acetylmuramoyl-L-alanyl-gamma-D-glutamyl-L-lysyl-D-alanyl-D-alanine(3-) + ADP + phosphate <-> ATP + D-alanyl-D-alanine + UDP-N-acetylmuramoyl-L-alanyl-D-gamma-glutamyl-L-lysine(3-) | intracellular | 6.3.2.10 | MetaCyc_GH8A_1551_MONOMER | -
MNXR19851_i | D-alanine zwitterion + a N-acetylglucosamine--N-acetylmuramyl-(tetrapeptide) pyrophosphoryl-undecaprenol <-> a lipid II + H2O | intracellular | 3.4.16.4 | MetaCyc_GH8A_580_MONOMER or MetaCyc_GH8A_1935_MONOMER | -
MNXR62348_i | a peptidoglycan dimer (meso-diaminopimelate containing) + 2 H2O <-> a peptidoglycan with D,D cross-links (meso-diaminopimelate containing) + 2 D-alanine zwitterion + Undecaprenyl diphosphate | intracellular | 3.4.16.4 | MetaCyc_GH8A_1553_MONOMER | -
MNXR62356_i | H(+) + a peptidoglycan tetramer with L,D cross-links (L-lys-D-Asn-L-Lys) + 4 D-alanine zwitterion + Undecaprenyl diphosphate <-> 2 a peptidoglycan dimer (tetrapeptide) + 3 H2O | intracellular | 3.4.16.- | - | -
MNXR61525_i | undecaprenyldiphosphonato-N-acetyl-(N-acetylglucosaminyl)muramoyl-L-alanyl-gamma-D-glutamyl-L-lysyl-D-alanyl-D-alanine + peptidoglycan <-> peptidoglycan + Undecaprenyl diphosphate | intracellular | 2.4.1.129 | MetaCyc_GH8A_244_MONOMER | -
MNXR63920_i | H(+) + a peptidoglycan dimer (meso-diaminopimelate containing) + Undecaprenyl diphosphate <-> 2 N-acetylmuramoyl-L-alanyl-D-glutamyl-meso-2,6-diaminopimelyl-D-alanyl-D-alanine-diphosphoundecaprenyl-N-acetylglucosamine | intracellular | 2.4.1.129 | MetaCyc_GH8A_1553_MONOMER | -
MNXR56429_i | H(+) + serine zwitterion + phosphate <-> H(+) + O-phosphonatooxyserine(2-) + H2O | intracellular | 3.1.3.3 | MetaCyc_GH8A_1795_MONOMER | -
MNXR2316_i | (6R)-5,10-methenyltetrahydrofolate + ADP + phosphate <-> (6S)-5-formyltetrahydrofolate(2-) + ATP | intracellular | 6.3.3.2 | - | -
MNXR59119_i: ATP:protein phosphotransferase | ATP + protein polypeptide chain <-> a phosphoprotein + ADP | intracellular | 2.7.1.13, 2.7.11.1, 2.7.11.10, 2.7.11.11, 2.7.11.12, 2.7.11.13, 2.7.11.17, 2.7.11.21, 2.7.11.22, 2.7.11.24, 2.7.11.25, 2.7.11.30, 2.7.11.8, 2.7.11.9, 2.7.12.1, 2.7.12.2 | MetaCyc_GH8A_52_MONOMER or MetaCyc_GH8A_53_MONOMER or MetaCyc_GH8A_1564_MONOMER or MetaCyc_GH8A_1990_MONOMER | -
BIOMASS_REACTION | glycine + L-tyrosine zwitterion + L-aspartate(1-) + L-lysinium(1+) + L-threonine zwitterion + L-isoleucine zwitterion + L-leucine zwitterion + L-valine zwitterion + L-argininium(1+) + L-asparagine zwitterion + glutamate(1-) + L-glutamine zwitterion + L-proline + L-histidine zwitterion + L-alanine zwitterion + L-serine + L-cysteine zwitterion + L-methionine zwitterion + L-phenylalanine + L-tryptophan zwitterion + AMP + GMP(3-) + CMP + UMP(2-) + dAMP + dGMP(2-) + dCMP(2-) + dTMP + glycogen + ATP -> ADP + phosphate + biomass | biomass | - | - | -
MNXR17319_i: R07465 | 2-iminoacetate + C15815 + L-tyrosine zwitterion <-> 4-methyl-5-(2-phosphonatooxyethyl)thiazole(2-) | intracellular | - | CDHC03_0032 | -
MNXR17318_i: R07464 | 4-methyl-5-(2-phosphonatooxyethyl)thiazole(2-) <-> C15815 + 1-deoxy-D-xylulose 5-phosphate(2-) + L-tyrosine zwitterion | intracellular | - | CDHC03_0032 | -
MNXR24802_i | 2-iminoacetate + 1-deoxy-D-xylulose 5-phosphate(2-) + a thiocarboxy-adenylated-[ThiS-Protein] <-> a ThiS sulfur-carrier protein + 2 H2O + (R,Z)- 2-(2-carboxy-4-methylthiazol-5(2H)-ylidene)ethyl phosphate | intracellular | 2.8.1.10 | MetaCyc_GH8A_37_MONOMER | -
MNXR20341_i | H2O + long chain polyphosphate <-> long chain polyphosphate + phosphate | intracellular | 3.6.1.11 | MetaCyc_GH8A_849_MONOMER | -
MNXR19557_i | beta-D-glucose + long chain polyphosphate <-> beta-D-glucose 6-phosphate(2-) + long chain polyphosphate | intracellular | 2.7.1.63 | MetaCyc_GH8A_1365_MONOMER | -
MNXR20651_i | ATP + long chain polyphosphate <-> long chain polyphosphate + ADP | intracellular | 2.7.4.1 | MetaCyc_GH8A_1946_MONOMER | -
MNXR19827_i | polypeptide <-> 2 polypeptide | intracellular | 3.4.11.-, 3.4.11.2, 3.4.21.- | MetaCyc_GH8A_253_MONOMER or MetaCyc_GH8A_790_MONOMER | -
MNXR24216_i | 3-methyladenine + a DNA containing a purinic site <-> a DNA with alkylated adenine + H2O | intracellular | 3.2.2.20 | MetaCyc_GH8A_109_MONOMER | -
_3.2.2.20-RXN: 3.2.2.20-RXN | a DNA with alkylated adenine <-> a DNA containing a purinic site + 3-methyladenine | intracellular | - | MetaCyc_GH8A_109_MONOMER | -